One subsystem of Path2Models BMID000000140518, a genome-scale metabolic model of Escherichia coli O8 (strain IAI1): 33 reactions and 42 genes.
The model assigns no subsystems; reactions are grouped by the KEGG pathway of their KEGG reaction, so a group may be only a fragment of its pathway. Arrows are two-way because the pipeline did not curate directions.

1. L-serine hydro-lyase [adding 1-C-(indol-3-yl)glycerol 3-phosphate; L-tryptophan and glyceraldehyde-3-phosphate-forming], EC 4.2.1.20
   H2O + D-glyceraldehyde 3-phosphate + L-tryptophan zwitterion ⇌ L-serine + (1S,2R)-1-C-(indol-3-yl)glycerol 3-phosphate(2-)  (intracellular)
   Genes: ECIAI1_1280 or ECIAI1_1281 or MetaCyc_GJ84_1295_MONOMER or MetaCyc_GJ84_1296_MONOMER

2. (1S,2R)-1-C-(indol-3-yl)glycerol 3-phosphate D-glyceraldehyde-3-phosphate-lyase, EC 4.1.2.8, 4.2.1.20
   indole + D-glyceraldehyde 3-phosphate ⇌ (1S,2R)-1-C-(indol-3-yl)glycerol 3-phosphate(2-)  (intracellular)
   Genes: ECIAI1_1280 or MetaCyc_GJ84_1295_MONOMER or MetaCyc_GJ84_1296_MONOMER

3. 1-(2-Carboxyphenylamino)-1-deoxy-D-ribulose-5-phosphate carboxy-lyase(cyclizing), EC 4.1.1.48
   H(+) + 1-(2-carboxylatophenylamino)-1-deoxy-D-ribulose 5-phosphate(3-) ⇌ CO(2) + H2O + (1S,2R)-1-C-(indol-3-yl)glycerol 3-phosphate(2-)  (intracellular)
   Genes: ECIAI1_1282 or MetaCyc_GJ84_1297_MONOMER

4. prephenate hydro-lyase (decarboxylating; phenylpyruvate-forming), EC 1.3.1.12, 4.2.1.51, 4.2.1.91
   H(+) + prephenate ⇌ CO(2) + H2O + keto-phenylpyruvate  (intracellular)
   Genes: ECIAI1_2720 or MetaCyc_GJ84_2750_MONOMER

5. L-arogenate hydro-lyase (decarboxylating; L-phenylalanine-forming), EC 4.2.1.51, 4.2.1.91
   H(+) + L-arogenate(1-) ⇌ CO(2) + H2O + L-phenylalanine  (intracellular)
   Genes: ECIAI1_2720

6. Prephenate:NAD+ oxidoreductase(decarboxylating), EC 1.3.1.12, 1.3.1.43, 1.3.1.52
   prephenate + NAD(+) ⇌ NADH(2-) + CO(2) + 3-(4-hydroxyphenyl)pyruvate  (intracellular)
   Genes: ECIAI1_2721 or MetaCyc_GJ84_2751_MONOMER

7. L-tyrosine:2-oxoglutarate aminotransferase, EC 2.6.1.1, 2.6.1.5, 2.6.1.57, 2.6.1.9
   2-oxoglutarate + L-tyrosine zwitterion ⇌ 3-(4-hydroxyphenyl)pyruvate + L-glutamate  (intracellular)
   Genes: ECIAI1_0969 or ECIAI1_2091 or ECIAI1_4285 or MetaCyc_GJ84_4294_MONOMER

8. Prephenate:NADP+ oxidoreductase(decarboxylating), EC 1.3.1.13, 1.3.1.43
   CO(2) + 3-(4-hydroxyphenyl)pyruvate + NADPH ⇌ NADP(+) + prephenate  (intracellular)
   Genes: ECIAI1_2721

9. Shikimate:NADP+ 3-oxidoreductase, EC 1.1.1.25, 1.1.1.282
   H(+) + NADPH + 3-Dehydroshikimate ⇌ NADP(+) + shikimate  (intracellular)
   Genes: ECIAI1_1745 or ECIAI1_3431 or MetaCyc_GJ84_1765_MONOMER or MetaCyc_GJ84_3465_MONOMER

10. L-quinate:NADP+ 3-oxidoreductase, EC 1.1.1.282
   H(+) + (-)-3-dehydroquinate + NADPH ⇌ (-)-quinate + NADP(+)  (intracellular)
   Genes: ECIAI1_1745

11. L-quinate:NAD+ 3-oxidoreductase, EC 1.1.1.24, 1.1.1.282
   H(+) + NADH(2-) + (-)-3-dehydroquinate ⇌ (-)-quinate + NAD(+)  (intracellular)
   Genes: ECIAI1_1745

12. shikimate:NAD+ 3-oxidoreductase, EC 1.1.1.-, 1.1.1.25, 1.1.1.282
   H(+) + NADH(2-) + 3-Dehydroshikimate ⇌ shikimate + NAD(+)  (intracellular)
   Genes: ECIAI1_1745 or ECIAI1_3431

13. L-phenylalanine:NAD+ oxidoreductase (deaminating), EC 1.4.1.20, 1.4.1.9
   H2O + NAD(+) + L-phenylalanine ⇌ H(+) + NADH(2-) + NH4(+) + keto-phenylpyruvate  (intracellular)
   Genes: ECIAI1_0969 or ECIAI1_2091 or ECIAI1_4285

14. chorismate pyruvate-lyase (amino-accepting; anthranilate-forming), EC 4.1.3.27
   H(+) + anthranilate + H2O + pyruvate ⇌ NH4(+) + chorismate(2-)  (intracellular)
   Genes: ECIAI1_1283 or ECIAI1_1284

15. 5-O-(1-Carboxyvinyl)-3-phosphoshikimate phosphate-lyase (chorismate-forming), EC 4.2.3.5
   chorismate(2-) + phosphate ⇌ 5-O-(1-carboxylatovinyl)-3-phosphonatoshikimate  (intracellular)
   Genes: ECIAI1_2406 or MetaCyc_GJ84_2431_MONOMER

16. Phosphoenolpyruvate:3-phosphoshikimate 5-O-(1-carboxyvinyl)-transferase, EC 2.5.1.19
   3-phosphoshikimate + phosphoenolpyruvate ⇌ 5-O-(1-carboxylatovinyl)-3-phosphonatoshikimate + phosphate  (intracellular)
   Genes: ECIAI1_0948 or MetaCyc_GJ84_958_MONOMER

17. Chorismate pyruvate-lyase (amino-accepting), EC 4.1.3.27
   H(+) + anthranilate + pyruvate + L-glutamate ⇌ chorismate(2-) + L-glutamine zwitterion  (intracellular)
   Genes: ECIAI1_1283 or ECIAI1_1284 or MetaCyc_GJ84_4279_MONOMER or MetaCyc_GJ84_1299_MONOMER

18. Chorismate pyruvatemutase, EC 5.4.99.5
   chorismate(2-) ⇌ prephenate  (intracellular)
   Genes: ECIAI1_2720 or ECIAI1_2721 or MetaCyc_GJ84_2750_MONOMER or MetaCyc_GJ84_2751_MONOMER

19. L-arogenate:2-oxoglutarate aminotransferase, EC 2.6.1.57, 2.6.1.78
   oxaloacetate + L-arogenate(1-) ⇌ L-aspartate(1-) + prephenate  (intracellular)
   Genes: ECIAI1_4285

20. L-arogenate:2-oxoglutarate aminotransferase, EC 2.6.1.79
   2-oxoglutarate + L-arogenate(1-) ⇌ prephenate + L-glutamate  (intracellular)
   Genes: ECIAI1_4285

21. L-Phenylalanine:2-oxoglutarate aminotransferase, EC 2.6.1.1, 2.6.1.24, 2.6.1.42, 2.6.1.5, 2.6.1.57, 2.6.1.58, 2.6.1.60, 2.6.1.7, 2.6.1.9
   2-oxoglutarate + L-phenylalanine ⇌ keto-phenylpyruvate + L-glutamate  (intracellular)
   Genes: ECIAI1_4285 or ECIAI1_2091 or ECIAI1_0969 or MetaCyc_GJ84_4294_MONOMER or MetaCyc_GJ84_979_MONOMER

22. L-Phenylalanine:oxygen oxidoreductase (deaminating), EC 1.4.3.2
   H2O + dioxygen + L-phenylalanine ⇌ NH4(+) + keto-phenylpyruvate + hydrogen peroxide  (intracellular)
   Genes: ECIAI1_0969 or ECIAI1_2091 or ECIAI1_4285

23. L-Tyrosine:oxygen oxidoreductase (deaminating), EC 1.4.3.2
   H(+) + H2O + dioxygen + L-tyrosine zwitterion ⇌ H(+) + NH4(+) + 3-(4-hydroxyphenyl)pyruvate + hydrogen peroxide  (intracellular)
   Genes: ECIAI1_0969 or ECIAI1_2091 or ECIAI1_4285

24. L-tyrosine:pyruvate aminotransferase, EC 2.6.1.58
   pyruvate + L-tyrosine zwitterion ⇌ 3-(4-hydroxyphenyl)pyruvate + L-alanine zwitterion  (intracellular)
   Genes: ECIAI1_0969 or ECIAI1_2091 or ECIAI1_4285

25. L-phenylalanine:pyruvate aminotransferase, EC 2.6.1.58
   pyruvate + L-phenylalanine ⇌ keto-phenylpyruvate + L-alanine zwitterion  (intracellular)
   Genes: ECIAI1_0969 or ECIAI1_2091 or ECIAI1_4285

26. ATP:shikimate 3-phosphotransferase, EC 2.7.1.71
   H(+) + 3-phosphoshikimate + ADP ⇌ ATP + shikimate  (intracellular)
   Genes: ECIAI1_0388 or ECIAI1_3528 or MetaCyc_GJ84_387_MONOMER or MetaCyc_GJ84_3563_MONOMER

27. Shikimate:pyrroloquinoline-quinone 3-oxidoreductase, EC 1.1.5.8, 1.1.99.25
   3-Dehydroshikimate + pyrroloquinoline quinol(3-) ⇌ pyrroloquinoline quinone + shikimate  (intracellular)
   Genes: ECIAI1_1745 or ECIAI1_3431

28. L-serine hydro-lyase (adding indole; L-tryptophan-forming), EC 4.2.1.122, 4.2.1.20
   H2O + L-tryptophan zwitterion ⇌ indole + L-serine  (intracellular)
   Genes: ECIAI1_1281 or ECIAI1_1280 or MetaCyc_GJ84_1295_MONOMER or MetaCyc_GJ84_1296_MONOMER

29. Phosphoenolpyruvate:D-erythrose-4-phosphate C-(1-carboxyvinyl)transferase (phosphate hydrolysing, 2-carboxy-2-oxoethyl-forming), EC 2.5.1.54, 4.1.2.15
   H2O + D-erythrose 4-phosphate(2-) + phosphoenolpyruvate ⇌ 7-phospho-2-dehydro-3-deoxy-D-arabino-heptonate + phosphate  (intracellular)
   Genes: ECIAI1_0722 or ECIAI1_1759 or ECIAI1_2722 or MetaCyc_GJ84_733_MONOMER or MetaCyc_GJ84_1779_MONOMER or MetaCyc_GJ84_2752_MONOMER

30. 2-Dehydro-3-deoxy-D-arabino-heptonate 7-phosphate phosphate-lyase (cyclyzing), EC 4.2.3.4, 4.6.1.3
   (-)-3-dehydroquinate + phosphate ⇌ 7-phospho-2-dehydro-3-deoxy-D-arabino-heptonate  (intracellular)
   Genes: ECIAI1_3527 or MetaCyc_GJ84_3562_MONOMER

31. N-(5-Phospho-D-ribosyl)anthranilate:pyrophosphate phosphoribosyl-transferase, EC 2.4.2.18
   anthranilate + 5-phosphoribosyl diphosphate ⇌ diphosphate(3-) + N-(5-phosphonato-beta-D-ribosyl)anthranilate  (intracellular)
   Genes: ECIAI1_1283 or MetaCyc_GJ84_1298_MONOMER

32. N-(5-Phospho-beta-D-ribosyl)anthranilate ketol-isomerase, EC 5.3.1.24
   N-(5-phosphonato-beta-D-ribosyl)anthranilate ⇌ 1-(2-carboxylatophenylamino)-1-deoxy-D-ribulose 5-phosphate(3-)  (intracellular)
   Genes: ECIAI1_1282 or MetaCyc_GJ84_1297_MONOMER

33. 3-Dehydroquinate hydro-lyase, EC 4.2.1.10
   H2O + 3-Dehydroshikimate ⇌ (-)-3-dehydroquinate  (intracellular)
   Genes: ECIAI1_1746 or MetaCyc_GJ84_1766_MONOMER

Subsystem: Phenylalanine, tyrosine and tryptophan biosynthesis